One subsystem of AGORA2 Salmonella enterica subsp enterica serovar Typhimurium str STm6, a genome-scale metabolic model of Salmonella enterica subsp enterica serovar Typhimurium str STm6, version 2.01: 13 reactions and 20 genes.

reaction | equation | compartment | EC | gene rule | PMID
adenylsuccinate lyase | N6-(1,2-Dicarboxyethyl)-AMP <-> AMP + Fumarate | cytosol | 4.3.2.2 | (WP_000423763.1 or B575_RS40590) or (WP_000423763.1 or B575_RS40590) | -
adenylosuccinate lyase | (S)-2-[5-Amino-1-(5-phospho-D-ribosyl)imidazole-4-carboxamido]succinate <-> 5-Amino-1-(5-Phospho-D-ribosyl)imidazole-4-carboxamide + Fumarate | cytosol | 4.3.2.2 | (B575_RS40590 or WP_000423763.1) or (WP_000423763.1 or B575_RS40590) | -
Phosphoribosylaminoimidazolecarboxamide Formyltransferase | 10-Formyltetrahydrofolate + 5-Amino-1-(5-Phospho-D-ribosyl)imidazole-4-carboxamide <-> 5-Formamido-1-(5-phospho-D-ribosyl)imidazole-4-carboxamide + 5,6,7,8-Tetrahydrofolate | cytosol | 2.1.2.3 | B575_RS36575 and B575_RS36575 | -
IMP Cyclohydrolase | H2O + IMP <-> 5-Formamido-1-(5-phospho-D-ribosyl)imidazole-4-carboxamide | cytosol | 2.1.2.3, 3.5.4.10 | B575_RS36575 and B575_RS36575 | -
Glutamine Phosphoribosyldiphosphate Amidotransferase | L-glutamine + H2O + 5-Phospho-alpha-D-ribose 1-diphosphate -> L-glutamate + Diphosphate + 5-Phospho-beta-D-ribosylamine | cytosol | 2.4.2.14 | (B575_RS30215 or WP_000334204.1) or B575_RS37050 | -
phosphoribosylglycinamide synthetase | ATP + Glycine + 5-Phospho-beta-D-ribosylamine -> ADP + N1-(5-Phospho-D-ribosyl)glycinamide + H+ + phosphate | cytosol | 6.3.4.13 | WP_000866767.1 or B575_RS36570 | -
phosphoribosylglycinamide formyltransferase, irreversible | 10-Formyltetrahydrofolate + N1-(5-Phospho-D-ribosyl)glycinamide -> N2-Formyl-N1-(5-phospho-D-ribosyl)glycinamide + H+ + 5,6,7,8-Tetrahydrofolate | cytosol | 2.1.2.2 | (B575_RS33345 or WP_001028593.1) or (B575_RS33345 or WP_001028593.1) | -
Phosphoribosylformylglycinamidine Synthase | ATP + N2-Formyl-N1-(5-phospho-D-ribosyl)glycinamide + L-glutamine + H2O -> ADP + 2-(Formamido)-N1-(5-phospho-D-ribosyl)acetamidine + L-glutamate + H+ + phosphate | cytosol | 6.3.5.3 | B575_RS31850 and unknown gene and B575_RS31850 | -
phosphoribosylaminoimidazole synthase | ATP + 2-(Formamido)-N1-(5-phospho-D-ribosyl)acetamidine -> ADP + 5-amino-1-(5-phospho-D-ribosyl)imidazole + 2 H+ + phosphate | cytosol | 6.3.3.1 | (WP_000130477.1 or B575_RS51515 or B575_RS33350) or (B575_RS51515 or WP_000130477.1 or B575_RS33350) | -
Phosphoribosylaminoimidazole carboxylase | 5-amino-1-(5-phospho-D-ribosyl)imidazole + ATP + Bicarbonate -> 5-amino-1-(5-phospho-D-ribosyl)imidazole-4-carboxylate + ADP + H+ + phosphate | cytosol | 4.1.1.21 | B575_RS49870 and B575_RS49875 | -
phosphoribosylaminoimidazolesuccinocarboxamide synthase | 5-amino-1-(5-phospho-D-ribosyl)imidazole-4-carboxylate + L-aspartate + ATP -> (S)-2-[5-Amino-1-(5-phospho-D-ribosyl)imidazole-4-carboxamido]succinate + ADP + H+ + phosphate | cytosol | 6.3.2.6 | B575_RS33410 or (B575_RS33350 or WP_000130477.1 or B575_RS51515) | -
GAR transformylase-T | ATP + Formate + N1-(5-Phospho-D-ribosyl)glycinamide -> ADP + N2-Formyl-N1-(5-phospho-D-ribosyl)glycinamide + H+ + phosphate | cytosol | 2.1.2.- | B575_RS45880 or WP_000173431.1 | -
Insosine Kinase | ATP + Inosine -> ADP + H+ + IMP | cytosol | 2.7.1.73 | B575_RS49665 | -

Subsystem: Purine synthesis